AGORA2 Campylobacter jejuni subsp jejuni 1798: Citric acid cycle
Organism: Campylobacter jejuni subsp jejuni 1798
20 reactions and 23 genes.

1. succinate dehyrdogenase (SUCD4), EC 1.3.99.1
   Flavin adenine dinucleotide reduced + Ubiquinone-8 <-> Flavin adenine dinucleotide oxidized + Ubiquinol-8  (cytosol)
   Genes: (CJE75_RS00895 or CJE75_RS07200) and (CJE75_RS07205 or CJE75_RS00900)

2. aconitase (half-reaction A, Citrate hydro-lyase) (ACONTa), EC 4.2.1.3
   Citrate <-> cis-Aconitate + Water  (cytosol)
   Genes: CJE75_RS08085

3. aconitase (half-reaction B, Isocitrate hydro-lyase) (ACONTb), EC 4.2.1.3
   cis-Aconitate + Water <-> Isocitrate  (cytosol)
   Genes: CJE75_RS08085

4. Isocitrate Dehydrogenase (NADP) (ICDHy), EC 1.1.1.42
   Isocitrate + Nicotinamide adenine dinucleotide phosphate -> 2-Oxoglutarate + Carbon dioxide + Nicotinamide adenine dinucleotide phosphate - reduced  (cytosol)

5. 2-oxoglutarate synthase (rev) (OOR2r), EC 1.2.7.3
   Carbon dioxide + Reduced ferredoxin + Succinyl-CoA <-> 2-Oxoglutarate + Coenzyme A + Oxidized ferredoxin + proton  (cytosol)
   Genes: CJE75_RS05890 or CJE75_RS05900 or CJE75_RS05895 or CJE75_RS05885

6. citrate synthase (CS), EC 2.3.3.1, 2.3.3.16, 2.3.3.3
   Acetyl-CoA + Water + Oxaloacetate -> Citrate + Coenzyme A + proton  (cytosol)

7. Oxaloacetate synthase, reversible (OAASr), EC 2.3.3.1, 2.3.3.3, 4.1.3.7
   Citrate + Coenzyme A + proton <-> Acetyl-CoA + Water + Oxaloacetate  (cytosol)
   Genes: CJE75_RS02600 or (CJE75_RS00585 or WP_002893939.1)

8. Malate Dehydrogenase (MDH), EC 1.1.1.299, 1.1.1.37
   L-malate + Nicotinamide adenine dinucleotide <-> proton + Nicotinamide adenine dinucleotide - reduced + Oxaloacetate  (cytosol)
   Genes: (WP_002854063.1 or CJE75_RS05870 or WP_002893716.1) or (WP_002854063.1 or WP_002893716.1 or CJE75_RS05870)

9. ITP oxaloacetate carboxy lyase adding ITP phosphoenolpyruvate forming, irreversible (OAACLi)
   ITP(3-) + Oxaloacetate -> Carbon dioxide + IDP(3-) + Phosphoenolpyruvate  (cytosol)
   Genes: CJE75_RS08020

10. phosphoenolpyruvate carboxykinase (PPCKr), EC 4.1.1.49
   ATP + Oxaloacetate <-> ADP + Carbon dioxide + Phosphoenolpyruvate  (cytosol)
   Genes: CJE75_RS01450

11. fumarate reductase (FRD2), EC 1.3.99.1
   Fumarate + Menaquinol 8 -> Menaquinone 8 + Succinate  (cytosol)
   Genes: (CJE75_RS00900 or CJE75_RS07205) or (WP_002874537.1 and unknown genes or ((CJE75_RS07200 or CJE75_RS00895) and (CJE75_RS00900 or CJE75_RS07205))

12. Malate dehydrogenase (menaquinone 8 as acceptor) (MDH3), EC 1.1.5.4
   L-malate + Menaquinone 8 -> Menaquinol 8 + Oxaloacetate  (cytosol)
   Genes: CJE75_RS01110 or WP_002895442.1

13. succinate dehydrogenase (SUCD1), EC 1.3.5.2
   Flavin adenine dinucleotide oxidized + Succinate <-> Flavin adenine dinucleotide reduced + Fumarate  (cytosol)
   Genes: ((CJE75_RS00895 or CJE75_RS07200) and (CJE75_RS07205 or CJE75_RS00900) and unknown gene) or WP_002874537.1

14. fumarate reductase (FRD3), EC 1.3.99.1
   2-Demethylmenaquinol 8 + Fumarate -> 2-Demethylmenaquinone 8 + Succinate  (cytosol)
   Genes: (CJE75_RS07205 or CJE75_RS00900) or unknown genes and WP_002874537.1 and unknown genes or ((CJE75_RS00895 or CJE75_RS07200) and (CJE75_RS00900 or CJE75_RS07205))

15. succinate dehydrogenase (irreversible) (SUCDi), EC 1.3.5.2
   Ubiquinone-8 + Succinate -> Fumarate + Ubiquinol-8  (cytosol)
   Genes: (CJE75_RS07205 or CJE75_RS00900) or unknown genes and WP_002874537.1 and unknown genes or ((CJE75_RS07200 or CJE75_RS00895) and (CJE75_RS07205 or CJE75_RS00900))

16. fumarate reductase (FRD7), EC 1.3.99.1
   Fumarate + Ubiquinol-8 -> Ubiquinone-8 + Succinate  (cytosol)

17. succinyl-CoA synthetase (ADP-forming) (SUCOAS), EC 6.2.1.5
   ATP + Coenzyme A + Succinate <-> ADP + hydrogenphosphate + Succinyl-CoA  (cytosol)
   Genes: CJE75_RS05875 and CJE75_RS05880

18. Fumarase (FUM), EC 4.2.1.2
   Fumarate + Water <-> L-malate  (cytosol)
   Genes: CJE75_RS02410

19. (S)-Malate:FAD oxidoreductase, irreversible (MALFADOi)
   Flavin adenine dinucleotide oxidized + L-malate -> Flavin adenine dinucleotide reduced + Oxaloacetate  (cytosol)
   Genes: CJE75_RS01110 or WP_002895442.1

20. Malate dehydrogenase (ubiquinone 8 as acceptor) (MDH2), EC 1.1.5.4
   L-malate + Ubiquinone-8 -> Oxaloacetate + Ubiquinol-8  (cytosol)
   Genes: WP_002895442.1 or CJE75_RS01110

Genes: CJE75_RS08085, CJE75_RS00900, CJE75_RS07205, WP_002874537.1, CJE75_RS07200, CJE75_RS00895, CJE75_RS02410, CJE75_RS01110, WP_002895442.1, WP_002854063.1, CJE75_RS05870, WP_002893716.1, CJE75_RS08020, CJE75_RS02600, CJE75_RS00585, WP_002893939.1, CJE75_RS05890, CJE75_RS05900, CJE75_RS05895, CJE75_RS05885, CJE75_RS01450, CJE75_RS05875, CJE75_RS05880